AGORA2 Streptococcus pneumoniae GA44500: Terpenoid backbone biosynthesis
Organism: Streptococcus pneumoniae GA44500
9 reactions and 1 gene.

- Glyceraldehyde 3-phosphate + H+ + Pyruvate => CO2 + 1-deoxy-D-xylulose 5-phosphate in the cytosol. 1-deoxy-D-xylulose 5-phosphate synthase (EC 4.1.3.37), no gene assigned.
- 1-deoxy-D-xylulose 5-phosphate + H+ + NADPH => 2-C-methyl-D-erythritol 4-phosphate + NADP+ in the cytosol. 1-deoxy-D-xylulose reductoisomerase (EC 1.1.1.267), no gene assigned.
- 2-C-methyl-D-erythritol 4-phosphate + CTP + H+ => 4-(cytidine 5-diphospho)-2-C-methyl-D-erythritol + Diphosphate in the cytosol. 2-C-methyl-D-erythritol 4-phosphate cytidylyltransferase (EC 2.7.7.60), encoded by SPAR85_RS10045.
- 4-(cytidine 5-diphospho)-2-C-methyl-D-erythritol + ATP => 2-phospho-4-(cytidine 5-diphospho)-2-C-methyl-D-erythritol + ADP + H+ in the cytosol. 4-(cytidine 5-diphospho)-2-C-methyl-D-erythritol kinase (EC 2.7.1.148), no gene assigned.
- 2-phospho-4-(cytidine 5-diphospho)-2-C-methyl-D-erythritol => 2-C-methyl-D-erythritol 2,4-cyclodiphosphate + CMP in the cytosol. 2-C-methyl-D-erythritol 2,4-cyclodiphosphate synthase (EC 4.6.1.12), no gene assigned.
- 2-C-methyl-D-erythritol 2,4-cyclodiphosphate + NADH => 1-hydroxy-2-methyl-2-(E)-butenyl 4-diphosphate + H2O + NAD+ in the cytosol. 2C-methyl-D-erythritol 2,4 cyclodiphosphate dehydratase (EC 1.17.7.1), no gene assigned.
- 1-hydroxy-2-methyl-2-(E)-butenyl 4-diphosphate + H+ + NADH => Dimethylallyl diphosphate + H2O + NAD+ in the cytosol. 1-hydroxy-2-methyl-2-(E)-butenyl 4-diphosphate reductase (dmpp) (EC 1.17.1.2), no gene assigned.
- Farnesyl diphosphate + 4 Isopentenyl diphosphate => all-trans-Heptaprenyl diphosphate + 4 Diphosphate in the cytosol. prenyl transferase (EC 2.5.1.30), no gene assigned.
- all-trans-Heptaprenyl diphosphate + Isopentenyl diphosphate => all-trans-Octaprenyl diphosphate + Diphosphate in the cytosol. all-trans-Heptaprenyltransferase (EC 2.5.1.90), no gene assigned.